Flavonoid biosynthesis in an organism or community that the file does not name
Subsystem of S87_minglc_871_04-11-2021 (andreas-wagner-uzh/community-assembly-2022), a genome-scale metabolic model of an organism or community that the file does not name. It holds 3 reactions.
The model file names no subsystems; reactions are grouped by the subsystem or pathway that their identifiers have in BiGG, VMH, KEGG or MetaCyc, so a group may be only a fragment of its pathway.

1. Malonyl-CoA:4-Coumaroyl-CoA malonyltransferase(cyclizing) (R01613)
   3 Malonyl-CoA + 4-Coumaroyl-CoA → 4 CoA + 3 CO2 + Isosalipurpol  (cytosol)

2. flavanone lyase (decyclizing) (R02446)
   Isosalipurpol → Naringenin  (cytosol)

3. 5-deoxyleucopelargonidin:NADP+ 4-oxidoreductase (R07998)
   NADPH + H+ + Garbanzol → NADP + 5-Deoxyleucopelargonidin  (cytosol)